AGORA 1.03 Bacteroides caccae ATCC 43185: Aminosugar metabolism
Organism: Bacteroides caccae ATCC 43185
22 reactions and 37 genes.

- N-acetyl-D-galactosamine + ATP → N-Acetyl-D-galactosamine 6-phosphate + ADP + H+ in the cytosol. N-acetylgalactosamine kinase (6-phosphate), no gene assigned.
- N-Acetyl-D-galactosamine 6-phosphate + H2O → acetate + D-galactosamine-6-phosphate in the cytosol. N-acetylgalactosamine-6-phosphate amidohydrolase, no gene assigned.
- D-galactosamine-6-phosphate + H2O → Ammonium + D-Tagatose 6-phosphate in the cytosol. Galactosamine-6-phosphate deaminase, no gene assigned.
- N-acetylneuraminate → N-acetyl-D-mannosamine + pyruvate in the cytosol. N-Acetylneuraminate lyase (EC 4.1.3.3), encoded by 411901.7.peg.1026.
- N-acetyl-D-glucosamine ⇌ N-acetyl-D-mannosamine in the cytosol. N-Acetylglucosamine 2-Epimerase (EC 5.1.3.8), encoded by 411901.7.peg.1025.
- N-acetyl-D-mannosamine + ATP → N-acetyl-D-mannosamine 6-phosphate(2-) + ADP + H+ in the cytosol. N-Acetyl-D-Mannosamine Kinase (EC 2.7.1.60), no gene assigned.
- N-acetyl-D-mannosamine 6-phosphate(2-) ⇌ N-acetyl-D-glucosamine 6-phosphate(2-) in the cytosol. N-acetylmannosamine 6-phosphate epimerase (EC 5.1.3.9), no gene assigned.
- N-acetyl-D-glucosamine 6-phosphate(2-) + H2O → acetate + D-Glucosamine 6-phosphate in the cytosol. N-Acetylglucosamine-6-Phosphate Deacetylase (EC 3.5.1.25), encoded by 411901.7.peg.771 and 411901.7.peg.772.
- D-Glucosamine 6-phosphate + H2O → D-Fructose 6-phosphate + Ammonium in the cytosol. Glucosamine-6-Phosphate Deaminase (EC 3.5.99.6), encoded by 411901.7.peg.1643 or 411901.7.peg.2122.
- D-Fructose 6-phosphate + L-glutamine → D-Glucosamine 6-phosphate + L-glutamate(1-) in the cytosol. Glutamine-Fructose-6-Phosphate Transaminase (EC 2.6.1.16), encoded by 411901.7.peg.415.
- H2O + UDP-N-acetyl-alpha-D-glucosamine(2-) ⇌ N-acetyl-D-mannosamine + H+ + UDP in the cytosol. UDP-N-acetyl-D-glucosamine 2-epimerase (Hydrolysis) (EC 3.2.1.183, 5.1.3.14, 5.1.3.7), encoded by 411901.7.peg.2387 or 411901.7.peg.975.
- N,N-diacetylchitobiose + H2O ⇌ 2 N-acetyl-D-glucosamine in the cytosol. Hexosaminidase (EC 3.2.1.52), encoded by (411901.7.peg.1016 and 411901.7.peg.1017) or 411901.7.peg.1021 or 411901.7.peg.2496 or 411901.7.peg.2633 or 411901.7.peg.2643 or 411901.7.peg.2667 or 411901.7.peg.3165 or 411901.7.peg.325 or 411901.7.peg.3362 or 411901.7.peg.3410 or (411901.7.peg.3423 and 411901.7.peg.3508) or 411901.7.peg.3502.
- N-acetyl-D-glucosamine + ATP → N-acetyl-D-glucosamine 6-phosphate(2-) + ADP + H+ in the cytosol. N-Acetylglucosamine Kinase (EC 2.7.1.59), no gene assigned.
- CDPglucose → CDP-4-dehydro-6-deoxy-D-glucose + H2O in the cytosol. CDPglucose 4,6-hydro-lyase, encoded by 411901.7.peg.2887 or 411901.7.peg.661.
- N-acetylneuraminate + CTP → CMP-N-acetyl-beta-neuraminate(2-) + Diphosphate in the cytosol. CMP Sialic Acid Synthase, encoded by 411901.7.peg.1020.
- ATP + D-Glucosamine → ADP + D-Glucosamine 6-phosphate + H+ in the cytosol. Hexokinase (D-Glucosamine:ATP) (EC 2.7.1.1, 2.7.1.8), no gene assigned.
- N-Acetyl-D-glucosamine 1-phosphate + H+ + UTP → Diphosphate + UDP-N-acetyl-alpha-D-glucosamine(2-) in the cytosol. UDP-N-Acetylglucosamine Diphosphorylase (EC 2.7.7.23), encoded by 411901.7.peg.385.
- UDP-N-acetyl-alpha-D-glucosamine(2-) ⇌ UDP-N-acetyl-D-mannosamine in the cytosol. UDP-N-acetylglucosamine 2-epimerase (EC 5.1.3.14), encoded by 411901.7.peg.2387 or 411901.7.peg.975.
- UDP-N-acetyl-alpha-D-glucosamine(2-) ⇌ UDP-N-acetyl-D-galactosamine(2-) in the cytosol. UDP-N-Acetylglucosamine 4-Epimerase (EC 5.1.3.2, 5.1.3.7), encoded by 411901.7.peg.2903 or 411901.7.peg.665 or 411901.7.peg.826 or 411901.7.peg.842.
- (R)-3-Hydroxytetradecanoyl-[acyl-carrier protein] + UDP-N-acetyl-alpha-D-glucosamine(2-) ⇌ acyl carrier protein + UDP-3-O-(3-hydroxytetradecanoyl)-N-acetylglucosamine in the cytosol. UDP-N-acetylglucosamine acyltransferase (EC 2.3.1.129), encoded by 411901.7.peg.1420 or 411901.7.peg.1685.
- Phosphoenolpyruvate + UDP-N-acetyl-alpha-D-glucosamine(2-) ⇌ phosphate + UDP-N-acetyl-3-O-(1-carboxyvinyl)-D-glucosamine in the cytosol. UDP-N-acetylglucosamine 1-carboxyvinyltransferase (EC 2.5.1.7), encoded by 411901.7.peg.3552.
- UDP-D-galactose(2-) → UDP-D-galacto-1,4-furanose in the cytosol. UDPgalactopyranose mutase (EC 5.4.99.9), encoded by 411901.7.peg.1452 or 411901.7.peg.1463 or 411901.7.peg.658.

Genes: 411901.7.peg.1025, 411901.7.peg.1026, 411901.7.peg.771, 411901.7.peg.772, 411901.7.peg.1016, 411901.7.peg.1017, 411901.7.peg.1021, 411901.7.peg.2496, 411901.7.peg.2633, 411901.7.peg.2643, 411901.7.peg.2667, 411901.7.peg.3165, 411901.7.peg.325, 411901.7.peg.3362, 411901.7.peg.3410, 411901.7.peg.3423, 411901.7.peg.3508, 411901.7.peg.3502, 411901.7.peg.2887, 411901.7.peg.661, 411901.7.peg.1020, 411901.7.peg.1643, 411901.7.peg.2122, 411901.7.peg.415, 411901.7.peg.2387, 411901.7.peg.975, 411901.7.peg.2903, 411901.7.peg.665, 411901.7.peg.826, 411901.7.peg.842, 411901.7.peg.1420, 411901.7.peg.1685, 411901.7.peg.3552, 411901.7.peg.385, 411901.7.peg.1452, 411901.7.peg.1463, 411901.7.peg.658